A KEGG organism pathway
Organism: Clostridium drakei (Prokaryotes > Bacteria > Clostridia > Clostridium) (part 1 of 7)
Derived from the reference map by orthology, which does not show that the pathway is active here.

## Reaction sequence 1
(1) Acetyl-[acyl-carrier protein] + Malonyl-[acyl-carrier protein] <=> Acetoacetyl-[acp]. Acetyl-[acyl-carrier protein] + Malonyl-[acyl-carrier protein] <=> Acetoacetyl-[acp] + CO2 + Acyl-carrier protein (R04355, EC 2.3.1.179). Catalysed by 3-oxoacyl-[acyl-carrier-protein] synthase II: B9W14_24255.
(2) Acetoacetyl-[acp] <=> (3R)-3-Hydroxybutanoyl-[acyl-carrier protein]. (3R)-3-Hydroxybutanoyl-[acyl-carrier protein] + NADP+ <=> Acetoacetyl-[acp] + NADPH + H+ (R04533, EC 1.1.1.100). Catalysed by 3-oxoacyl-[acyl-carrier protein] reductase: B9W14_15270, B9W14_16465, B9W14_19290, B9W14_21045, B9W14_24260.
(3) (3R)-3-Hydroxybutanoyl-[acyl-carrier protein] <=> But-2-enoyl-[acyl-carrier protein]. (3R)-3-Hydroxybutanoyl-[acyl-carrier protein] <=> But-2-enoyl-[acyl-carrier protein] + H2O (R04428, EC 4.2.1.59). Catalysed by 3-hydroxyacyl-[acyl-carrier-protein] dehydratase: B9W14_24245.
(4) But-2-enoyl-[acyl-carrier protein] <=> Butyryl-[acp]. Butyryl-[acp] + NAD+ <=> But-2-enoyl-[acyl-carrier protein] + NADH + H+ (R04429, EC 1.3.1.9). Catalysed by enoyl-[acyl-carrier protein] reductase II: B9W14_24270.
(5) Butyryl-[acp] + Malonyl-[acyl-carrier protein] <=> 3-Oxohexanoyl-[acp]. Butyryl-[acp] + Malonyl-[acyl-carrier protein] <=> 3-Oxohexanoyl-[acp] + CO2 + Acyl-carrier protein (R04952, EC 2.3.1.179). Catalysed by 3-oxoacyl-[acyl-carrier-protein] synthase II: B9W14_24255.
(6) 3-Oxohexanoyl-[acp] <=> (3R)-3-Hydroxyhexanoyl-[acyl-carrier protein]. (3R)-3-Hydroxyhexanoyl-[acyl-carrier protein] + NADP+ <=> 3-Oxohexanoyl-[acp] + NADPH + H+ (R04953, EC 1.1.1.100). Catalysed by 3-oxoacyl-[acyl-carrier protein] reductase: B9W14_15270, B9W14_16465, B9W14_19290, B9W14_21045, B9W14_24260.
(7) (3R)-3-Hydroxyhexanoyl-[acyl-carrier protein] <=> trans-Hex-2-enoyl-[acp]. (3R)-3-Hydroxyhexanoyl-[acyl-carrier protein] <=> trans-Hex-2-enoyl-[acp] + H2O (R04954, EC 4.2.1.59). Catalysed by 3-hydroxyacyl-[acyl-carrier-protein] dehydratase: B9W14_24245.
(8) trans-Hex-2-enoyl-[acp] <=> Hexanoyl-[acp]. Hexanoyl-[acp] + NAD+ <=> trans-Hex-2-enoyl-[acp] + NADH + H+ (R04955, EC 1.3.1.9). Catalysed by enoyl-[acyl-carrier protein] reductase II: B9W14_24270.
(9) Hexanoyl-[acp] + Malonyl-[acyl-carrier protein] <=> 3-Oxooctanoyl-[acp]. Hexanoyl-[acp] + Malonyl-[acyl-carrier protein] <=> 3-Oxooctanoyl-[acp] + CO2 + Acyl-carrier protein (R04957, EC 2.3.1.179). Catalysed by 3-oxoacyl-[acyl-carrier-protein] synthase II: B9W14_24255.
(10) 3-Oxooctanoyl-[acp] <=> (3R)-3-Hydroxyoctanoyl-[acyl-carrier protein]. (3R)-3-Hydroxyoctanoyl-[acyl-carrier protein] + NADP+ <=> 3-Oxooctanoyl-[acp] + NADPH + H+ (R04536, EC 1.1.1.100). Catalysed by 3-oxoacyl-[acyl-carrier protein] reductase: B9W14_15270, B9W14_16465, B9W14_19290, B9W14_21045, B9W14_24260.
(11) (3R)-3-Hydroxyoctanoyl-[acyl-carrier protein] <=> trans-Oct-2-enoyl-[acp]. (3R)-3-Hydroxyoctanoyl-[acyl-carrier protein] <=> trans-Oct-2-enoyl-[acp] + H2O (R04537, EC 4.2.1.59). Catalysed by 3-hydroxyacyl-[acyl-carrier-protein] dehydratase: B9W14_24245.
(12) trans-Oct-2-enoyl-[acp] <=> Octanoyl-[acp]. Octanoyl-[acp] + NAD+ <=> trans-Oct-2-enoyl-[acp] + NADH + H+ (R04958, EC 1.3.1.9). Catalysed by enoyl-[acyl-carrier protein] reductase II: B9W14_24270.
(13) Octanoyl-[acp] + Malonyl-[acyl-carrier protein] <=> 3-Oxodecanoyl-[acp]. Octanoyl-[acp] + Malonyl-[acyl-carrier protein] <=> 3-Oxodecanoyl-[acp] + CO2 + Acyl-carrier protein (R04960, EC 2.3.1.179). Catalysed by 3-oxoacyl-[acyl-carrier-protein] synthase II: B9W14_24255.
(14) 3-Oxodecanoyl-[acp] <=> (3R)-3-Hydroxydecanoyl-[acyl-carrier protein]. (3R)-3-Hydroxydecanoyl-[acyl-carrier protein] + NADP+ <=> 3-Oxodecanoyl-[acp] + NADPH (R04534, EC 1.1.1.100). Catalysed by 3-oxoacyl-[acyl-carrier protein] reductase: B9W14_15270, B9W14_16465, B9W14_19290, B9W14_21045, B9W14_24260.
(15) (3R)-3-Hydroxydecanoyl-[acyl-carrier protein] <=> trans-Dec-2-enoyl-[acp]. (3R)-3-Hydroxydecanoyl-[acyl-carrier protein] <=> trans-Dec-2-enoyl-[acp] + H2O (R04535, EC 4.2.1.59). Catalysed by 3-hydroxyacyl-[acyl-carrier-protein] dehydratase: B9W14_24245.
(16) trans-Dec-2-enoyl-[acp] <=> Decanoyl-[acp]. Decanoyl-[acp] + NAD+ <=> trans-Dec-2-enoyl-[acp] + NADH + H+ (R04961, EC 1.3.1.9). Catalysed by enoyl-[acyl-carrier protein] reductase II: B9W14_24270.
(17) Decanoyl-[acp] + Malonyl-[acyl-carrier protein] <=> 3-Oxododecanoyl-[acp]. Decanoyl-[acp] + Malonyl-[acyl-carrier protein] <=> 3-Oxododecanoyl-[acp] + CO2 + Acyl-carrier protein (R04963, EC 2.3.1.179). Catalysed by 3-oxoacyl-[acyl-carrier-protein] synthase II: B9W14_24255.
(18) 3-Oxododecanoyl-[acp] <=> (3R)-3-Hydroxydodecanoyl-[acyl-carrier protein]. (3R)-3-Hydroxydodecanoyl-[acyl-carrier protein] + NADP+ <=> 3-Oxododecanoyl-[acp] + NADPH + H+ (R04964, EC 1.1.1.100). Catalysed by 3-oxoacyl-[acyl-carrier protein] reductase: B9W14_15270, B9W14_16465, B9W14_19290, B9W14_21045, B9W14_24260.
(19) (3R)-3-Hydroxydodecanoyl-[acyl-carrier protein] <=> trans-Dodec-2-enoyl-[acp]. (3R)-3-Hydroxydodecanoyl-[acyl-carrier protein] <=> trans-Dodec-2-enoyl-[acp] + H2O (R04965, EC 4.2.1.59). Catalysed by 3-hydroxyacyl-[acyl-carrier-protein] dehydratase: B9W14_24245.
(20) trans-Dodec-2-enoyl-[acp] <=> Dodecanoyl-[acyl-carrier protein]. Dodecanoyl-[acyl-carrier protein] + NAD+ <=> trans-Dodec-2-enoyl-[acp] + NADH + H+ (R04724, EC 1.3.1.9). Catalysed by enoyl-[acyl-carrier protein] reductase II: B9W14_24270.
(21) Dodecanoyl-[acyl-carrier protein] + Malonyl-[acyl-carrier protein] <=> 3-Oxotetradecanoyl-[acp]. Dodecanoyl-[acyl-carrier protein] + Malonyl-[acyl-carrier protein] <=> 3-Oxotetradecanoyl-[acp] + CO2 + Acyl-carrier protein (R04726, EC 2.3.1.179). Catalysed by 3-oxoacyl-[acyl-carrier-protein] synthase II: B9W14_24255.
(22) 3-Oxotetradecanoyl-[acp] <=> (3R)-3-Hydroxytetradecanoyl-[acyl-carrier protein]. (3R)-3-Hydroxytetradecanoyl-[acyl-carrier protein] + NADP+ <=> 3-Oxotetradecanoyl-[acp] + NADPH + H+ (R04566, EC 1.1.1.100). Catalysed by 3-oxoacyl-[acyl-carrier protein] reductase: B9W14_15270, B9W14_16465, B9W14_19290, B9W14_21045, B9W14_24260.
(23) (3R)-3-Hydroxytetradecanoyl-[acyl-carrier protein] <=> trans-Tetradec-2-enoyl-[acp]. (3R)-3-Hydroxytetradecanoyl-[acyl-carrier protein] <=> trans-Tetradec-2-enoyl-[acp] + H2O (R04568, EC 4.2.1.59). Catalysed by 3-hydroxyacyl-[acyl-carrier-protein] dehydratase: B9W14_24245.
(24) trans-Tetradec-2-enoyl-[acp] <=> Tetradecanoyl-[acp]. Tetradecanoyl-[acp] + NAD+ <=> trans-Tetradec-2-enoyl-[acp] + NADH + H+ (R04966, EC 1.3.1.9). Catalysed by enoyl-[acyl-carrier protein] reductase II: B9W14_24270.
(25) Tetradecanoyl-[acp] + Malonyl-[acyl-carrier protein] <=> 3-Oxohexadecanoyl-[acp]. Tetradecanoyl-[acp] + Malonyl-[acyl-carrier protein] <=> 3-Oxohexadecanoyl-[acp] + CO2 + Acyl-carrier protein (R04968, EC 2.3.1.179). Catalysed by 3-oxoacyl-[acyl-carrier-protein] synthase II: B9W14_24255.
(26) 3-Oxohexadecanoyl-[acp] <=> (3R)-3-Hydroxypalmitoyl-[acyl-carrier protein]. (3R)-3-Hydroxypalmitoyl-[acyl-carrier protein] + NADP+ <=> 3-Oxohexadecanoyl-[acp] + NADPH + H+ (R04543, EC 1.1.1.100). Catalysed by 3-oxoacyl-[acyl-carrier protein] reductase: B9W14_15270, B9W14_16465, B9W14_19290, B9W14_21045, B9W14_24260.
(27) (3R)-3-Hydroxypalmitoyl-[acyl-carrier protein] <=> trans-Hexadec-2-enoyl-[acp]. (3R)-3-Hydroxypalmitoyl-[acyl-carrier protein] <=> trans-Hexadec-2-enoyl-[acp] + H2O (R04544, EC 4.2.1.59). Catalysed by 3-hydroxyacyl-[acyl-carrier-protein] dehydratase: B9W14_24245.
(28) trans-Hexadec-2-enoyl-[acp] <=> Hexadecanoyl-[acp]. Hexadecanoyl-[acp] + NAD+ <=> trans-Hexadec-2-enoyl-[acp] + NADH + H+ (R04969, EC 1.3.1.9). Catalysed by enoyl-[acyl-carrier protein] reductase II: B9W14_24270.

## Reaction sequence 2
(1) Uroporphyrinogen III <=> Precorrin 2. 2 S-Adenosyl-L-methionine + Uroporphyrinogen III <=> 2 S-Adenosyl-L-homocysteine + Precorrin 2 (R03194, EC 2.1.1.107). Catalysed by uroporphyrinogen III methyltransferase / synthase: B9W14_19505.
(2) Precorrin 2 <=> Sirohydrochlorin. Precorrin 2 + NAD+ <=> Sirohydrochlorin + NADH + H+ (R03947, EC 1.3.1.76). Catalysed by precorrin-2 dehydrogenase: B9W14_19515.
(3) Sirohydrochlorin <=> Cobalt-sirohydrochlorin. Sirohydrochlorin + Cobalt ion <=> Cobalt-sirohydrochlorin + 2 H+ (R05807, EC 4.99.1.3). Catalysed by sirohydrochlorin cobaltochelatase: B9W14_19435.
(4) Cobalt-sirohydrochlorin <=> Cobalt-factor III. Cobalt-sirohydrochlorin + S-Adenosyl-L-methionine <=> Cobalt-factor III + S-Adenosyl-L-homocysteine (R05808, EC 2.1.1.151). Catalysed by precorrin-2/cobalt-factor-2 C20-methyltransferase: B9W14_19455.
(5) Cobalt-factor III <=> Cobalt-precorrin 4. S-Adenosyl-L-methionine + Cobalt-factor III + Reduced acceptor <=> S-Adenosyl-L-homocysteine + Cobalt-precorrin 4 + Acceptor (R11580, EC 2.1.1.272). Catalysed by precorrin-3B C17-methyltransferase / cobalt-factor III methyltransferase: B9W14_19440.
(6) Cobalt-precorrin 4 <=> Cobalt-precorrin 5A. Cobalt-precorrin 4 + S-Adenosyl-L-methionine <=> Cobalt-precorrin 5A + S-Adenosyl-L-homocysteine (R05810, EC 2.1.1.271). Catalysed by precorrin-4/cobalt-precorrin-4 C11-methyltransferase: B9W14_19450.
(7) Cobalt-precorrin 5A <=> Cobalt-precorrin 5B. Cobalt-precorrin 5A + H2O <=> Cobalt-precorrin 5B + Acetaldehyde (R07772, EC 3.7.1.12). Catalysed by cobalt-precorrin 5A hydrolase: B9W14_19445.
(8) Cobalt-precorrin 5B <=> Cobalt-precorrin 6. Cobalt-precorrin 5B + S-Adenosyl-L-methionine <=> Cobalt-precorrin 6 + S-Adenosyl-L-homocysteine (R07773, EC 2.1.1.195). Catalysed by cobalt-precorrin-5B (C1)-methyltransferase: B9W14_19475.
(9) Cobalt-precorrin 6 <=> Cobalt-dihydro-precorrin 6. Cobalt-precorrin 6 + NADH + H+ <=> Cobalt-dihydro-precorrin 6 + NAD+ (R05812, EC 1.3.1.106). Catalysed by precorrin-6A/cobalt-precorrin-6A reductase: B9W14_15735, B9W14_19430.
(10) Cobalt-dihydro-precorrin 6 <=> Cobalt-precorrin 7. Cobalt-dihydro-precorrin 6 + S-Adenosyl-L-methionine <=> Cobalt-precorrin 7 + S-Adenosyl-L-homocysteine + CO2 (R07774, EC 2.1.1.196). Catalysed by cobalt-precorrin-6B (C15)-methyltransferase: B9W14_19460.
(11) Cobalt-precorrin 7 <=> Cobalt-precorrin 8. Cobalt-precorrin 7 + S-Adenosyl-L-methionine <=> Cobalt-precorrin 8 + S-Adenosyl-L-homocysteine (R07775, EC 2.1.1.289). Catalysed by cobalt-precorrin-7 (C5)-methyltransferase: B9W14_19465.
(12) Cobalt-precorrin 8 <=> Cobyrinate (R05814, EC 5.4.99.60). Catalysed by precorrin-8X/cobalt-precorrin-8 methylmutase: cbiC (B9W14_19480).
(13) Cobyrinate <=> Cob(II)yrinate a,c diamide. Cobyrinate + 2 L-Glutamine + 2 ATP + 2 H2O <=> Cob(II)yrinate a,c diamide + 2 L-Glutamate + 2 ADP + 2 Orthophosphate (R05815, EC 6.3.5.11). Catalysed by cobyrinic acid a,c-diamide synthase: B9W14_19490.

## Reaction sequence 3
(1) Pyruvate <=> (S)-2-Acetolactate. (S)-2-Acetolactate + CO2 <=> 2 Pyruvate (R00226, EC 2.2.1.6). Catalysed by acetolactate synthase I/II/III large subunit: B9W14_09670, B9W14_10740; acetolactate synthase I/III small subunit: B9W14_10745.
(2) (S)-2-Acetolactate <=> 3-Hydroxy-3-methyl-2-oxobutanoic acid (R05071, EC 1.1.1.86). Catalysed by ketol-acid reductoisomerase: B9W14_09665, B9W14_10715.
(3) 3-Hydroxy-3-methyl-2-oxobutanoic acid => (R)-2,3-Dihydroxy-3-methylbutanoate. (R)-2,3-Dihydroxy-3-methylbutanoate + NADP+ <=> 3-Hydroxy-3-methyl-2-oxobutanoic acid + NADPH + H+ (R04440, EC 1.1.1.86). Catalysed by ketol-acid reductoisomerase: B9W14_09665, B9W14_10715.
Alternative to steps 2-3: (S)-2-Acetolactate => (R)-2,3-Dihydroxy-3-methylbutanoate. (R)-2,3-Dihydroxy-3-methylbutanoate + NADP+ <=> (S)-2-Acetolactate + NADPH + H+ (R04439, EC 1.1.1.86). Catalysed by ketol-acid reductoisomerase: B9W14_09665, B9W14_10715.
(4) (R)-2,3-Dihydroxy-3-methylbutanoate <=> 3-Methyl-2-oxobutanoic acid. (R)-2,3-Dihydroxy-3-methylbutanoate <=> 3-Methyl-2-oxobutanoic acid + H2O (R04441, EC 4.2.1.9). Catalysed by dihydroxy-acid dehydratase: B9W14_17620.
(5) 3-Methyl-2-oxobutanoic acid <=> L-Valine. L-Valine + 2-Oxoglutarate <=> 3-Methyl-2-oxobutanoic acid + L-Glutamate (R01214, EC 2.6.1.42). Catalysed by branched-chain amino acid aminotransferase: B9W14_00160, B9W14_03850.
(6) New starting compound: 2-Oxobutanoate <=> (S)-2-Aceto-2-hydroxybutanoate. Pyruvate + 2-Oxobutanoate <=> (S)-2-Aceto-2-hydroxybutanoate + CO2 (R08648, EC 2.2.1.6). Catalysed by acetolactate synthase I/II/III large subunit: B9W14_09670, B9W14_10740; acetolactate synthase I/III small subunit: B9W14_10745.
(7) (S)-2-Aceto-2-hydroxybutanoate <=> (R)-3-Hydroxy-3-methyl-2-oxopentanoate (R05069, EC 1.1.1.86). Catalysed by ketol-acid reductoisomerase: B9W14_09665, B9W14_10715.
(8) (R)-3-Hydroxy-3-methyl-2-oxopentanoate => (R)-2,3-Dihydroxy-3-methylpentanoate. (R)-2,3-Dihydroxy-3-methylpentanoate + NADP+ <=> (R)-3-Hydroxy-3-methyl-2-oxopentanoate + NADPH + H+ (R05068, EC 1.1.1.86). Catalysed by ketol-acid reductoisomerase: B9W14_09665, B9W14_10715.
(9) (R)-2,3-Dihydroxy-3-methylpentanoate <=> (S)-3-Methyl-2-oxopentanoic acid. (R)-2,3-Dihydroxy-3-methylpentanoate <=> (S)-3-Methyl-2-oxopentanoic acid + H2O (R05070, EC 4.2.1.9). Catalysed by dihydroxy-acid dehydratase: B9W14_17620.
(10) (S)-3-Methyl-2-oxopentanoic acid <=> L-Isoleucine. L-Isoleucine + 2-Oxoglutarate <=> (S)-3-Methyl-2-oxopentanoic acid + L-Glutamate (R02199, EC 2.6.1.42). Catalysed by branched-chain amino acid aminotransferase: B9W14_00160, B9W14_03850.

## Reaction sequence 4
(1) alpha-D-Glucose <=> alpha-D-Glucose 6-phosphate. ATP + alpha-D-Glucose <=> ADP + alpha-D-Glucose 6-phosphate (R01786, EC 2.7.1.2). Catalysed by glucokinase: B9W14_00570, B9W14_03705.
(2) alpha-D-Glucose 6-phosphate <=> D-Fructose 6-phosphate (R13199, EC 5.3.1.9). Catalysed by glucose-6-phosphate isomerase: B9W14_21970.
(3) D-Fructose 6-phosphate <=> D-Fructose 1,6-bisphosphate. ATP + D-Fructose 6-phosphate <=> ADP + D-Fructose 1,6-bisphosphate (R00756, EC 2.7.1.11). Catalysed by 6-phosphofructokinase 1: B9W14_16675, B9W14_23000.
(4) D-Fructose 1,6-bisphosphate <=> Glycerone phosphate + D-Glyceraldehyde 3-phosphate (R01068, EC 4.1.2.13). Catalysed by fructose-bisphosphate aldolase, class II: B9W14_00175, B9W14_00560, B9W14_00565, B9W14_12775, B9W14_16690, B9W14_17955.
(5) Glycerone phosphate <=> D-Glyceraldehyde 3-phosphate. D-Glyceraldehyde 3-phosphate <=> Glycerone phosphate (R01015, EC 5.3.1.1). Catalysed by triosephosphate isomerase (TIM): B9W14_00410.
(6) D-Glyceraldehyde 3-phosphate <=> 3-Phospho-D-glyceroyl phosphate. D-Glyceraldehyde 3-phosphate + Orthophosphate + NAD+ <=> 3-Phospho-D-glyceroyl phosphate + NADH + H+ (R01061, EC 1.2.1.12, 1.2.1.59). Catalysed by glyceraldehyde 3-phosphate dehydrogenase (phosphorylating): B9W14_00400; glyceraldehyde-3-phosphate dehydrogenase (NAD(P)+) (phosphorylating): B9W14_07390. Alternatively: D-Glyceraldehyde 3-phosphate + Orthophosphate + NADP+ <=> 3-Phospho-D-glyceroyl phosphate + NADPH + H+ (R01063, EC 1.2.1.59). Catalysed by glyceraldehyde-3-phosphate dehydrogenase (NAD(P)+) (phosphorylating): B9W14_07390.
(7) 3-Phospho-D-glyceroyl phosphate <=> 3-Phospho-D-glycerate. ATP + 3-Phospho-D-glycerate <=> ADP + 3-Phospho-D-glyceroyl phosphate (R01512, EC 2.7.2.3). Catalysed by phosphoglycerate kinase: B9W14_00405.
(8) 3-Phospho-D-glycerate <=> 2-Phospho-D-glycerate. 2-Phospho-D-glycerate <=> 3-Phospho-D-glycerate (R01518, EC 5.4.2.12). Catalysed by 2,3-bisphosphoglycerate-independent phosphoglycerate mutase: B9W14_00415.
(9) 2-Phospho-D-glycerate <=> Phosphoenolpyruvate. 2-Phospho-D-glycerate <=> Phosphoenolpyruvate + H2O (R00658, EC 4.2.1.11). Catalysed by enolase 1/2/3: B9W14_00420.
(10) Phosphoenolpyruvate <=> Pyruvate. ATP + Pyruvate <=> ADP + Phosphoenolpyruvate (R00200, EC 2.7.1.40). Catalysed by pyruvate kinase: B9W14_22995.

## Reaction sequence 5
(1) 5-Phospho-alpha-D-ribose 1-diphosphate <=> 1-(5-Phospho-D-ribosyl)-ATP. 1-(5-Phospho-D-ribosyl)-ATP + Diphosphate <=> ATP + 5-Phospho-alpha-D-ribose 1-diphosphate (R01071, EC 2.4.2.17). Catalysed by ATP phosphoribosyltransferase: B9W14_05020; ATP phosphoribosyltransferase regulatory subunit: B9W14_05015.
(2) 1-(5-Phospho-D-ribosyl)-ATP <=> Phosphoribosyl-AMP. 1-(5-Phospho-D-ribosyl)-ATP + H2O <=> Phosphoribosyl-AMP + Diphosphate (R04035, EC 3.6.1.31). Catalysed by phosphoribosyl-ATP pyrophosphohydrolase: B9W14_05060.
(3) Phosphoribosyl-AMP <=> 5-(5-Phospho-D-ribosylaminoformimino)-1-(5-phosphoribosyl)-imidazole-4-carboxamide. Phosphoribosyl-AMP + H2O <=> 5-(5-Phospho-D-ribosylaminoformimino)-1-(5-phosphoribosyl)-imidazole-4-carboxamide (R04037, EC 3.5.4.19). Catalysed by phosphoribosyl-AMP cyclohydrolase: B9W14_05055.
(4) 5-(5-Phospho-D-ribosylaminoformimino)-1-(5-phosphoribosyl)-imidazole-4-carboxamide <=> N-(5'-Phospho-D-1'-ribulosylformimino)-5-amino-1-(5''-phospho-D-ribosyl)-4-imidazolecarboxamide (R04640, EC 5.3.1.16). Catalysed by phosphoribosylformimino-5-aminoimidazole carboxamide ribotide isomerase: B9W14_05040.
(5) N-(5'-Phospho-D-1'-ribulosylformimino)-5-amino-1-(5''-phospho-D-ribosyl)-4-imidazolecarboxamide <=> D-erythro-1-(Imidazol-4-yl)glycerol 3-phosphate. N-(5'-Phospho-D-1'-ribulosylformimino)-5-amino-1-(5''-phospho-D-ribosyl)-4-imidazolecarboxamide + L-Glutamine <=> D-erythro-1-(Imidazol-4-yl)glycerol 3-phosphate + 1-(5'-Phosphoribosyl)-5-amino-4-imidazolecarboxamide + L-Glutamate (R04558, EC 4.3.2.10). Catalysed by imidazole glycerol-phosphate synthase subunit HisF: B9W14_04020, B9W14_05050; imidazole glycerol-phosphate synthase subunit HisH: B9W14_04015, B9W14_05035.
(6) D-erythro-1-(Imidazol-4-yl)glycerol 3-phosphate <=> 3-(Imidazol-4-yl)-2-oxopropyl phosphate. D-erythro-1-(Imidazol-4-yl)glycerol 3-phosphate <=> 3-(Imidazol-4-yl)-2-oxopropyl phosphate + H2O (R03457, EC 4.2.1.19). Catalysed by imidazoleglycerol-phosphate dehydratase: hisB (B9W14_05030).
(7) 3-(Imidazol-4-yl)-2-oxopropyl phosphate <=> L-Histidinol phosphate. L-Histidinol phosphate + 2-Oxoglutarate <=> 3-(Imidazol-4-yl)-2-oxopropyl phosphate + L-Glutamate (R03243, EC 2.6.1.9). Catalysed by histidinol-phosphate aminotransferase: B9W14_05045, B9W14_06675, B9W14_07725.
(8) L-Histidinol phosphate <=> L-Histidinol. L-Histidinol phosphate + H2O <=> L-Histidinol + Orthophosphate (R03013, EC 3.1.3.15). Catalysed by histidinol-phosphatase (PHP family): B9W14_05075.
(9) L-Histidinol <=> L-Histidinal. L-Histidinol + NAD+ <=> L-Histidinal + NADH + H+ (R03012, EC 1.1.1.23). Catalysed by histidinol dehydrogenase: B9W14_05025.
(10) L-Histidinal <=> L-Histidine. L-Histidinal + H2O + NAD+ <=> L-Histidine + NADH + H+ (R01163, EC 1.1.1.23). Catalysed by histidinol dehydrogenase: B9W14_05025.

## Reaction sequence 6
(1) L-Aspartate <=> 4-Phospho-L-aspartate. ATP + L-Aspartate <=> ADP + 4-Phospho-L-aspartate (R00480, EC 2.7.2.4). Catalysed by aspartate kinase: B9W14_05700, B9W14_10830.
(2) 4-Phospho-L-aspartate <=> L-Aspartate 4-semialdehyde. L-Aspartate 4-semialdehyde + Orthophosphate + NADP+ <=> 4-Phospho-L-aspartate + NADPH + H+ (R02291, EC 1.2.1.11). Catalysed by aspartate-semialdehyde dehydrogenase: B9W14_10835, B9W14_21180.
(3) L-Aspartate 4-semialdehyde <=> (2S,4S)-4-Hydroxy-2,3,4,5-tetrahydrodipicolinate. L-Aspartate 4-semialdehyde + Pyruvate <=> (2S,4S)-4-Hydroxy-2,3,4,5-tetrahydrodipicolinate + H2O (R10147, EC 4.3.3.7). Catalysed by 4-hydroxy-tetrahydrodipicolinate synthase: B9W14_10840, B9W14_16585, B9W14_16610, B9W14_21185, B9W14_22790.
(4) (2S,4S)-4-Hydroxy-2,3,4,5-tetrahydrodipicolinate <=> 2,3,4,5-Tetrahydrodipicolinate. 2,3,4,5-Tetrahydrodipicolinate + NAD+ + H2O <=> (2S,4S)-4-Hydroxy-2,3,4,5-tetrahydrodipicolinate + NADH + H+ (R04198, EC 1.17.1.8). Catalysed by 4-hydroxy-tetrahydrodipicolinate reductase: B9W14_10690, B9W14_10845, B9W14_19625, B9W14_21190. Alternatively: 2,3,4,5-Tetrahydrodipicolinate + NADP+ + H2O <=> (2S,4S)-4-Hydroxy-2,3,4,5-tetrahydrodipicolinate + NADPH + H+ (R04199, EC 1.17.1.8). Catalysed by 4-hydroxy-tetrahydrodipicolinate reductase: B9W14_10690, B9W14_10845, B9W14_19625, B9W14_21190.
(5) 2,3,4,5-Tetrahydrodipicolinate <=> N-Succinyl-2-L-amino-6-oxoheptanedioate. Succinyl-CoA + 2,3,4,5-Tetrahydrodipicolinate + H2O <=> CoA + N-Succinyl-2-L-amino-6-oxoheptanedioate (R04365, EC 2.3.1.117). Catalysed by 2,3,4,5-tetrahydropyridine-2,6-dicarboxylate N-succinyltransferase: B9W14_21435.
(6) N-Succinyl-2-L-amino-6-oxoheptanedioate <=> N-Succinyl-LL-2,6-diaminoheptanedioate. N-Succinyl-LL-2,6-diaminoheptanedioate + 2-Oxoglutarate <=> N-Succinyl-2-L-amino-6-oxoheptanedioate + L-Glutamate (R04475, EC 2.6.1.17). Catalysed by acetylornithine/N-succinyldiaminopimelate aminotransferase: B9W14_04795, B9W14_10130.
(7) N-Succinyl-LL-2,6-diaminoheptanedioate <=> LL-2,6-Diaminoheptanedioate. N-Succinyl-LL-2,6-diaminoheptanedioate + H2O <=> Succinate + LL-2,6-Diaminoheptanedioate (R02734, EC 3.5.1.18). Catalysed by succinyl-diaminopimelate desuccinylase: B9W14_14185, B9W14_18935, B9W14_20570.
(8) LL-2,6-Diaminoheptanedioate <=> meso-2,6-Diaminoheptanedioate (R02735, EC 5.1.1.7). Catalysed by diaminopimelate epimerase: B9W14_04420.
(9) meso-2,6-Diaminoheptanedioate <=> L-Lysine. meso-2,6-Diaminoheptanedioate <=> L-Lysine + CO2 (R00451, EC 4.1.1.20). Catalysed by diaminopimelate decarboxylase: B9W14_10825, B9W14_15005.

## Reaction sequence 7
(1) Cob(II)yrinate a,c diamide <=> Adenosyl cobyrinate a,c diamide. 2 ATP + 2 Cob(II)yrinate a,c diamide + [Reduced NADPH---hemoprotein reductase] <=> 2 Triphosphate + 2 Adenosyl cobyrinate a,c diamide + [Oxidized NADPH---hemoprotein reductase] (R12184, EC 2.5.1.17). Catalysed by cob(I)alamin adenosyltransferase: B9W14_19420.
(2) Adenosyl cobyrinate a,c diamide <=> Adenosyl cobyrinate hexaamide. Adenosyl cobyrinate a,c diamide + 4 L-Glutamine + 4 ATP + 4 H2O <=> Adenosyl cobyrinate hexaamide + 4 L-Glutamate + 4 Orthophosphate + 4 ADP (R05225, EC 6.3.5.10). Catalysed by adenosylcobyric acid synthase: B9W14_19535.
(3) Adenosyl cobyrinate hexaamide <=> Adenosyl cobinamide. ATP + Adenosyl cobyrinate hexaamide + (R)-1-Aminopropan-2-ol <=> ADP + Orthophosphate + Adenosyl cobinamide (R07302, EC 6.3.1.10). Catalysed by adenosylcobinamide-phosphate synthase: B9W14_19530.
(4) Adenosyl cobinamide <=> Adenosyl cobinamide phosphate. Adenosyl cobinamide + ATP <=> Adenosyl cobinamide phosphate + ADP (R05221, EC 2.7.1.156). Catalysed by adenosylcobinamide kinase / adenosylcobinamide-phosphate guanylyltransferase: B9W14_21625. Alternatively: Adenosyl cobinamide + GTP <=> Adenosyl cobinamide phosphate + GDP (R06558, EC 2.7.1.156). Catalysed by adenosylcobinamide kinase / adenosylcobinamide-phosphate guanylyltransferase: B9W14_21625.
Alternative to steps 3-4: Adenosyl cobyrinate hexaamide <=> Adenosyl cobinamide phosphate. Adenosyl cobyrinate hexaamide + D-1-Aminopropan-2-ol O-phosphate + ATP <=> Adenosyl cobinamide phosphate + ADP + Orthophosphate (R06529, EC 6.3.1.10). Catalysed by adenosylcobinamide-phosphate synthase: B9W14_19530.
(5) Adenosyl cobinamide phosphate <=> Adenosine-GDP-cobinamide. Adenosyl cobinamide phosphate + GTP <=> Adenosine-GDP-cobinamide + Diphosphate (R05222, EC 2.7.7.62). Catalysed by adenosylcobinamide kinase / adenosylcobinamide-phosphate guanylyltransferase: B9W14_21625.
(6) New starting compound: Dimethylbenzimidazole <=> N1-(5-Phospho-alpha-D-ribosyl)-5,6-dimethylbenzimidazole. Nicotinate D-ribonucleotide + Dimethylbenzimidazole <=> Nicotinate + N1-(5-Phospho-alpha-D-ribosyl)-5,6-dimethylbenzimidazole + H+ (R04148, EC 2.4.2.21). Catalysed by nicotinate-nucleotide--dimethylbenzimidazole phosphoribosyltransferase: B9W14_19485.
(7) N1-(5-Phospho-alpha-D-ribosyl)-5,6-dimethylbenzimidazole <=> alpha-Ribazole. N1-(5-Phospho-alpha-D-ribosyl)-5,6-dimethylbenzimidazole + H2O <=> alpha-Ribazole + Orthophosphate (R04594, EC 3.1.3.73). Catalysed by alpha-ribazole phosphatase: B9W14_03755, B9W14_21635.
(8) Adenosine-GDP-cobinamide + alpha-Ribazole <=> Cobamide coenzyme. Cobamide coenzyme + GMP <=> Adenosine-GDP-cobinamide + alpha-Ribazole (R05223, EC 2.7.8.26). Catalysed by adenosylcobinamide-GDP ribazoletransferase: B9W14_21630.

## Reaction sequence 8
(1) Oxaloacetate <=> Phosphoenolpyruvate. ATP + Oxaloacetate <=> ADP + Phosphoenolpyruvate + CO2 (R00341, EC 4.1.1.49). Catalysed by phosphoenolpyruvate carboxykinase (ATP): B9W14_01175.
(2) Phosphoenolpyruvate <=> 2-Phospho-D-glycerate. Reaction R00658 (B9W14_00420), as in step 9 of reaction sequence 4.
(3) 2-Phospho-D-glycerate <=> 3-Phospho-D-glycerate. Reaction R01518 (B9W14_00415), as in step 8 of reaction sequence 4.
(4) 3-Phospho-D-glycerate <=> 3-Phospho-D-glyceroyl phosphate. Reaction R01512 (B9W14_00405), as in step 7 of reaction sequence 4.
(5) 3-Phospho-D-glyceroyl phosphate <=> D-Glyceraldehyde 3-phosphate. Reaction R01061 (B9W14_00400, B9W14_07390), as in step 6 of reaction sequence 4. Alternatively: Reaction R01063 (B9W14_07390), as in step 6 of reaction sequence 4.
(6) D-Glyceraldehyde 3-phosphate <=> Glycerone phosphate. Reaction R01015 (B9W14_00410), as in step 5 of reaction sequence 4.
(7) Glycerone phosphate + D-Glyceraldehyde 3-phosphate <=> D-Fructose 1,6-bisphosphate. Reaction R01068 (B9W14_00175, B9W14_00560, B9W14_00565, B9W14_12775, B9W14_16690, B9W14_17955), as in step 4 of reaction sequence 4.
(8) D-Fructose 1,6-bisphosphate <=> D-Fructose 6-phosphate. D-Fructose 1,6-bisphosphate + H2O <=> D-Fructose 6-phosphate + Orthophosphate (R00762, EC 3.1.3.11). Catalysed by fructose-1,6-bisphosphatase II: B9W14_11830; fructose-1,6-bisphosphatase III: B9W14_19230.

## Reaction sequence 9
(1) CO2 <=> CO. CO + H2O + 2 Oxidized ferredoxin <=> CO2 + 2 Reduced ferredoxin + 2 H+ (R07157, EC 1.2.7.4). Catalysed by anaerobic carbon-monoxide dehydrogenase iron sulfur subunit: B9W14_05785, B9W14_11695, B9W14_15840; anaerobic carbon-monoxide dehydrogenase catalytic subunit: B9W14_01390, B9W14_11700, B9W14_13030, B9W14_22310.
(2) From the substrate of step 1: CO2 <=> Formate. Formate + NADP+ <=> CO2 + NADPH + H+ (R00134, EC 1.17.1.10). Catalysed by formate dehydrogenase (NADP+) beta subunit: B9W14_11420. Alternatively: CO2 + Hydrogen <=> Formate (R12754, EC 1.17.98.5). Catalysed by formate dehydrogenase (hydrogenase) / hydrogen-dependent carbon dioxide reductase: B9W14_06825, B9W14_20090; iron hydrogenase HydA2: B9W14_20065.
(3) Formate + Tetrahydrofolate <=> 10-Formyltetrahydrofolate. Tetrahydrofolate + Formate + ATP <=> ADP + Orthophosphate + 10-Formyltetrahydrofolate (R00943, EC 6.3.4.3). Catalysed by formate--tetrahydrofolate ligase: B9W14_20475, B9W14_22300.
(4) 10-Formyltetrahydrofolate <=> 5,10-Methenyltetrahydrofolate. 5,10-Methenyltetrahydrofolate + H2O <=> 10-Formyltetrahydrofolate + H+ (R01655, EC 3.5.4.9). Catalysed by methylenetetrahydrofolate dehydrogenase (NADP+) / methenyltetrahydrofolate cyclohydrolase: B9W14_22290; methenyltetrahydrofolate cyclohydrolase: B9W14_01365, B9W14_22295.
(5) 5,10-Methenyltetrahydrofolate <=> 5,10-Methylenetetrahydrofolate. 5,10-Methylenetetrahydrofolate + NADP+ <=> 5,10-Methenyltetrahydrofolate + NADPH (R01220, EC 1.5.1.5). Catalysed by methylenetetrahydrofolate dehydrogenase (NADP+) / methenyltetrahydrofolate cyclohydrolase: B9W14_22290.
(6) 5,10-Methylenetetrahydrofolate <=> 5-Methyltetrahydrofolate. 5-Methyltetrahydrofolate + NAD+ <=> 5,10-Methylenetetrahydrofolate + NADH + H+ (R07168, EC 1.5.1.54). Catalysed by methylenetetrahydrofolate reductase (NADH): B9W14_18060, B9W14_22280.
(7) CO + 5-Methyltetrahydrofolate => Tetrahydrofolate + Acetyl-CoA. 5-Methyltetrahydrofolate + Co(I) corrinoid protein + H+ <=> Methyl-Co(III) corrinoid protein + Tetrahydrofolate (R02289, EC 2.1.1.258). Catalysed by 5-methyltetrahydrofolate corrinoid/iron sulfur protein methyltransferase: B9W14_17025, B9W14_19560, B9W14_22255. Then: Acetyl-CoA + Co(I) corrinoid protein + H+ <=> CO + Methyl-Co(III) corrinoid protein + CoA (R08433, EC 2.3.1.169). Catalysed by acetyl-CoA synthase: B9W14_22250. Alternatively: Tetrahydrofolate + Acetyl-CoA <=> 5-Methyltetrahydrofolate + CoA + CO (R10243, EC 2.1.1.258, 2.3.1.169). Catalysed by acetyl-CoA decarbonylase/synthase, CODH/ACS complex subunit delta: B9W14_22265; acetyl-CoA decarbonylase/synthase, CODH/ACS complex subunit gamma: B9W14_22260; acetyl-CoA synthase: B9W14_22250; 5-methyltetrahydrofolate corrinoid/iron sulfur protein methyltransferase: B9W14_17025, B9W14_19560, B9W14_22255.

The pathway described above: Metabolic pathways - Clostridium drakei
KEGG pathway cdrk01100
Class: Pathway map
